Roseburia intestinalis L1-82 (danielriosgarza/hungerGamesModel): Pyruvate metabolism
Organism: Roseburia intestinalis
15 reactions and 18 genes.

- acetaldehyde + CoA + NAD+ <-> Acetyl-CoA + H+ + NADH in the cytoplasm. acetaldehyde dehydrogenase (acetylating) (EC 1.2.1.10), encoded by 536231.5.peg.3018.
- Acetyl-CoA + Carboxybiotin-carboxyl-carrier protein -> Holocarboxylase (biotin covalent bound to Lys residue of apoC) + Malonyl-CoA in the cytoplasm. Acetyl-CoA:carbon-dioxide ligase (ADP-forming), encoded by 536231.5.peg.151 or 536231.5.peg.2632.
- Acetyl-CoA + CO2 + Reduced ferredoxin <-> CoA + Oxidized ferredoxin + H+ + pyruvate in the cytoplasm. Pyruvate-flavodoxin oxidoreductase (EC 1.2.7.-), encoded by (536231.5.peg.1796 and 536231.5.peg.1797) or 536231.5.peg.2540.
- (R)-lactate + NAD+ <-> H+ + NADH + pyruvate in the cytoplasm. D-Lactate Dehydrogenase (EC 1.1.1.28), no gene assigned.
- 2 Ferricytochrome c + (S)-lactate <-> 2 Ferrocytochrome C + 2 H+ + pyruvate in the cytoplasm. L-Lactate dehydrogenase, reversible, encoded by 536231.5.peg.148 or 536231.5.peg.2270.
- CoA + pyruvate -> Acetyl-CoA + Formate in the cytoplasm. pyruvate formate lyase (EC 2.3.1.54), encoded by 536231.5.peg.1108 and 536231.5.peg.1109.
- Acetyl-CoA + phosphate <-> Acetyl phosphate + CoA in the cytoplasm. phosphotransacetylase (EC 2.3.1.8), encoded by 536231.5.peg.3216.
- acetate + ATP <-> Acetyl phosphate + ADP in the cytoplasm. acetate kinase (EC 2.7.2.1, 2.7.2.15), encoded by 536231.5.peg.3056.
- Acetyl phosphate + H2O -> acetate + H+ + phosphate in the cytoplasm. acylphosphatase (2) (EC 3.6.1.7), encoded by 536231.5.peg.3195.
- D-Glyceraldehyde + H+ + NADH <-> Glycerol + NAD+ in the cytoplasm. alcohol dehydrogenase (glycerol) (EC 1.1.1.21, 1.1.1.72), encoded by 536231.5.peg.3018.
- butanol + NAD+ <-> Butanal + H+ + NADH in the cytoplasm. alcohol dehydrogenase (butanol) (EC 1.1.1, 1.1.1.-), encoded by 536231.5.peg.3014.
- H2O + (R)-S-lactoylglutathionate(1-) -> Reduced glutathione + H+ + (R)-lactate in the cytoplasm. Hydroxyacylglutathione Hydrolase (EC 3.1.2.6), encoded by 536231.5.peg.666.
- (S)-lactate + Ubiquinone-8 -> pyruvate + Ubiquinol-8 in the cytoplasm. L-Lactate dehydrogenase (ubiquinone) (EC 1.1.2.3), encoded by 536231.5.peg.148 or 536231.5.peg.2270.
- (S)-lactate + Menaquinone 8 -> Menaquinol 8 + pyruvate in the cytoplasm. L-Lactate dehydrogenase (menaquinone) (EC 1.1.2.3), encoded by 536231.5.peg.148 or 536231.5.peg.2270.
- Dihydroxyacetone phosphate -> methylglyoxal + phosphate in the cytoplasm. Methylglyoxal Synthase (EC 4.2.3.3), encoded by 536231.5.peg.2877 or 536231.5.peg.3886 or 536231.5.peg.920.

Genes: 536231.5.peg.3018, 536231.5.peg.151, 536231.5.peg.2632, 536231.5.peg.3056, 536231.5.peg.3195, 536231.5.peg.3014, 536231.5.peg.666, 536231.5.peg.148, 536231.5.peg.2270, 536231.5.peg.2877, 536231.5.peg.3886, 536231.5.peg.920, 536231.5.peg.1108, 536231.5.peg.1109, 536231.5.peg.1796, 536231.5.peg.1797, 536231.5.peg.2540, 536231.5.peg.3216